A KEGG organism pathway
Organism: Hymenobacter sedentarius (Prokaryotes > Bacteria > Bacteroidota > Hymenobacter) (part 1 of 2)
The steps and any description are KEGG's general ones. This genome's genes are matched to them by orthology.

Reaction sequence 1:
1) Pyruvate <=> (S)-2-Acetolactate. (S)-2-Acetolactate + CO2 <=> 2 Pyruvate (R00226, EC 2.2.1.6). Catalysed by acetolactate synthase I/II/III large subunit: AUC43_10120; acetolactate synthase I/III small subunit: AUC43_10125.
2) (S)-2-Acetolactate <=> 3-Hydroxy-3-methyl-2-oxobutanoic acid (R05071, EC 1.1.1.86). Catalysed by ketol-acid reductoisomerase: AUC43_10130.
3) 3-Hydroxy-3-methyl-2-oxobutanoic acid <=> (R)-2,3-Dihydroxy-3-methylbutanoate. (R)-2,3-Dihydroxy-3-methylbutanoate + NADP+ <=> 3-Hydroxy-3-methyl-2-oxobutanoic acid + NADPH + H+ (R04440, EC 1.1.1.86). Catalysed by ketol-acid reductoisomerase: AUC43_10130.
  Alternative to steps 2-3: (S)-2-Acetolactate => (R)-2,3-Dihydroxy-3-methylbutanoate. (R)-2,3-Dihydroxy-3-methylbutanoate + NADP+ <=> (S)-2-Acetolactate + NADPH + H+ (R04439, EC 1.1.1.86). Catalysed by ketol-acid reductoisomerase: AUC43_10130.
4) (R)-2,3-Dihydroxy-3-methylbutanoate <=> 3-Methyl-2-oxobutanoic acid. (R)-2,3-Dihydroxy-3-methylbutanoate <=> 3-Methyl-2-oxobutanoic acid + H2O (R04441, EC 4.2.1.9). Catalysed by dihydroxy-acid dehydratase: AUC43_10115.
5) 3-Methyl-2-oxobutanoic acid <=> L-Valine. L-Valine + 2-Oxoglutarate <=> 3-Methyl-2-oxobutanoic acid + L-Glutamate (R01214, EC 2.6.1.42). Catalysed by branched-chain amino acid aminotransferase: AUC43_10110, AUC43_10375, AUC43_17525.
6) New starting compound: 2-Oxobutanoate <=> (S)-2-Aceto-2-hydroxybutanoate. Pyruvate + 2-Oxobutanoate <=> (S)-2-Aceto-2-hydroxybutanoate + CO2 (R08648, EC 2.2.1.6). Catalysed by acetolactate synthase I/II/III large subunit: AUC43_10120; acetolactate synthase I/III small subunit: AUC43_10125.
7) (S)-2-Aceto-2-hydroxybutanoate <=> (R)-3-Hydroxy-3-methyl-2-oxopentanoate (R05069, EC 1.1.1.86). Catalysed by ketol-acid reductoisomerase: AUC43_10130.
8) (R)-3-Hydroxy-3-methyl-2-oxopentanoate <=> (R)-2,3-Dihydroxy-3-methylpentanoate. (R)-2,3-Dihydroxy-3-methylpentanoate + NADP+ <=> (R)-3-Hydroxy-3-methyl-2-oxopentanoate + NADPH + H+ (R05068, EC 1.1.1.86). Catalysed by ketol-acid reductoisomerase: AUC43_10130.
9) (R)-2,3-Dihydroxy-3-methylpentanoate <=> (S)-3-Methyl-2-oxopentanoic acid. (R)-2,3-Dihydroxy-3-methylpentanoate <=> (S)-3-Methyl-2-oxopentanoic acid + H2O (R05070, EC 4.2.1.9). Catalysed by dihydroxy-acid dehydratase: AUC43_10115.
10) (S)-3-Methyl-2-oxopentanoic acid <=> L-Isoleucine. L-Isoleucine + 2-Oxoglutarate <=> (S)-3-Methyl-2-oxopentanoic acid + L-Glutamate (R02199, EC 2.6.1.42). Catalysed by branched-chain amino acid aminotransferase: AUC43_10110, AUC43_10375, AUC43_17525.

Reaction sequence 2:
1) L-Glutamate <=> L-Glutamyl-tRNA(Glu). tRNA(Glu) + L-Glutamate + ATP <=> L-Glutamyl-tRNA(Glu) + Diphosphate + AMP (R05578, EC 6.1.1.17). Catalysed by glutamyl-tRNA synthetase: AUC43_04305.
2) L-Glutamyl-tRNA(Glu) <=> (S)-4-Amino-5-oxopentanoate. L-Glutamyl-tRNA(Glu) + NADPH + H+ <=> (S)-4-Amino-5-oxopentanoate + tRNA(Glu) + NADP+ (R04109, EC 1.2.1.70). Catalysed by glutamyl-tRNA reductase: AUC43_06990.
3) (S)-4-Amino-5-oxopentanoate <=> 5-Aminolevulinate. 5-Aminolevulinate <=> (S)-4-Amino-5-oxopentanoate (R02272, EC 5.4.3.8). Catalysed by glutamate-1-semialdehyde 2,1-aminomutase: AUC43_12680, AUC43_17175.
4) 5-Aminolevulinate <=> Porphobilinogen. 2 5-Aminolevulinate <=> Porphobilinogen + 2 H2O (R00036, EC 4.2.1.24). Catalysed by porphobilinogen synthase: AUC43_07435.
5) Porphobilinogen <=> Hydroxymethylbilane. 4 Porphobilinogen + H2O <=> Hydroxymethylbilane + 4 Ammonia (R00084, EC 2.5.1.61). Catalysed by hydroxymethylbilane synthase: AUC43_06630.
6) Hydroxymethylbilane <=> Uroporphyrinogen III. Hydroxymethylbilane <=> Uroporphyrinogen III + H2O (R03165, EC 4.2.1.75). Catalysed by uroporphyrinogen-III synthase: AUC43_03735.
7) Uroporphyrinogen III <=> Coproporphyrinogen III. Uroporphyrinogen III <=> Coproporphyrinogen III + 4 CO2 (R03197, EC 4.1.1.37). Catalysed by uroporphyrinogen decarboxylase: hemE (AUC43_16565).
8) Coproporphyrinogen III <=> Protoporphyrinogen IX. Coproporphyrinogen III + Oxygen <=> Protoporphyrinogen IX + 2 CO2 + 2 H2O (R03220, EC 1.3.3.3). Catalysed by coproporphyrinogen III oxidase: AUC43_14300.
9) Protoporphyrinogen IX <=> Protoporphyrin. Protoporphyrinogen IX + 3 Oxygen <=> Protoporphyrin + 3 Hydrogen peroxide (R03222, EC 1.3.3.4). Catalysed by protoporphyrinogen/coproporphyrinogen III oxidase: AUC43_11460.
10) Protoporphyrin <=> Heme. Protoporphyrin + Fe2+ <=> Heme + 2 H+ (R00310, EC 4.98.1.1). Catalysed by protoporphyrin/coproporphyrin ferrochelatase: AUC43_02205.

Reaction sequence 3:
1) L-Aspartate <=> 4-Phospho-L-aspartate. ATP + L-Aspartate <=> ADP + 4-Phospho-L-aspartate (R00480, EC 2.7.2.4). Catalysed by aspartate kinase: AUC43_13260, AUC43_16730; bifunctional aspartokinase / homoserine dehydrogenase 1: AUC43_03425.
2) 4-Phospho-L-aspartate <=> L-Aspartate 4-semialdehyde. L-Aspartate 4-semialdehyde + Orthophosphate + NADP+ <=> 4-Phospho-L-aspartate + NADPH + H+ (R02291, EC 1.2.1.11). Catalysed by aspartate-semialdehyde dehydrogenase: AUC43_05595.
3) L-Aspartate 4-semialdehyde <=> (2S,4S)-4-Hydroxy-2,3,4,5-tetrahydrodipicolinate. L-Aspartate 4-semialdehyde + Pyruvate <=> (2S,4S)-4-Hydroxy-2,3,4,5-tetrahydrodipicolinate + H2O (R10147, EC 4.3.3.7). Catalysed by 4-hydroxy-tetrahydrodipicolinate synthase: AUC43_13795.
4) (2S,4S)-4-Hydroxy-2,3,4,5-tetrahydrodipicolinate <=> 2,3,4,5-Tetrahydrodipicolinate. 2,3,4,5-Tetrahydrodipicolinate + NAD+ + H2O <=> (2S,4S)-4-Hydroxy-2,3,4,5-tetrahydrodipicolinate + NADH + H+ (R04198, EC 1.17.1.8). Catalysed by 4-hydroxy-tetrahydrodipicolinate reductase: AUC43_10825. Alternatively: 2,3,4,5-Tetrahydrodipicolinate + NADP+ + H2O <=> (2S,4S)-4-Hydroxy-2,3,4,5-tetrahydrodipicolinate + NADPH + H+ (R04199, EC 1.17.1.8). Catalysed by 4-hydroxy-tetrahydrodipicolinate reductase: AUC43_10825.
5) 2,3,4,5-Tetrahydrodipicolinate <=> LL-2,6-Diaminoheptanedioate. LL-2,6-Diaminoheptanedioate + 2-Oxoglutarate <=> 2,3,4,5-Tetrahydrodipicolinate + L-Glutamate + H2O (R07613, EC 2.6.1.83). Catalysed by LL-diaminopimelate aminotransferase: AUC43_03130.
6) LL-2,6-Diaminoheptanedioate <=> meso-2,6-Diaminoheptanedioate (R02735, EC 5.1.1.7). Catalysed by diaminopimelate epimerase: AUC43_08210.
7) meso-2,6-Diaminoheptanedioate <=> L-Lysine. meso-2,6-Diaminoheptanedioate <=> L-Lysine + CO2 (R00451, EC 4.1.1.20). Catalysed by diaminopimelate decarboxylase: AUC43_03150.

Reaction sequence 4:
1) Chorismate <=> Anthranilate. Chorismate + Ammonia <=> Anthranilate + Pyruvate + H2O (R00985, EC 4.1.3.27). Catalysed by anthranilate synthase component I: AUC43_15855; anthranilate synthase component II: AUC43_15850. Alternatively: Chorismate + L-Glutamine <=> Anthranilate + Pyruvate + L-Glutamate (R00986, EC 4.1.3.27). Catalysed by anthranilate synthase component I: AUC43_15855; anthranilate synthase component II: AUC43_15850.
2) Anthranilate <=> N-(5-Phospho-D-ribosyl)anthranilate. N-(5-Phospho-D-ribosyl)anthranilate + Diphosphate <=> Anthranilate + 5-Phospho-alpha-D-ribose 1-diphosphate (R01073, EC 2.4.2.18). Catalysed by anthranilate phosphoribosyltransferase: AUC43_15845.
3) N-(5-Phospho-D-ribosyl)anthranilate <=> 1-(2-Carboxyphenylamino)-1-deoxy-D-ribulose 5-phosphate (R03509, EC 5.3.1.24). Catalysed by phosphoribosylanthranilate isomerase: AUC43_15835.
4) 1-(2-Carboxyphenylamino)-1-deoxy-D-ribulose 5-phosphate <=> Indoleglycerol phosphate. 1-(2-Carboxyphenylamino)-1-deoxy-D-ribulose 5-phosphate <=> Indoleglycerol phosphate + CO2 + H2O (R03508, EC 4.1.1.48). Catalysed by indole-3-glycerol phosphate synthase: AUC43_15840.
5) Indoleglycerol phosphate <=> L-Tryptophan. L-Serine + Indoleglycerol phosphate <=> L-Tryptophan + D-Glyceraldehyde 3-phosphate + H2O (R02722, EC 4.2.1.20). Catalysed by tryptophan synthase alpha chain: AUC43_15825; tryptophan synthase beta chain: AUC43_15830.

Reaction sequence 5:
1) L-Aspartate <=> 4-Phospho-L-aspartate. Reaction R00480 (AUC43_13260, AUC43_16730, AUC43_03425), as in step 1 of reaction sequence 3.
2) 4-Phospho-L-aspartate <=> L-Aspartate 4-semialdehyde. Reaction R02291 (AUC43_05595), as in step 2 of reaction sequence 3.
3) L-Aspartate 4-semialdehyde <=> L-Homoserine. L-Homoserine + NAD+ <=> L-Aspartate 4-semialdehyde + NADH + H+ (R01773, EC 1.1.1.3). Catalysed by bifunctional aspartokinase / homoserine dehydrogenase 1: AUC43_03425. Alternatively: L-Homoserine + NADP+ <=> L-Aspartate 4-semialdehyde + NADPH + H+ (R01775, EC 1.1.1.3). Catalysed by bifunctional aspartokinase / homoserine dehydrogenase 1: AUC43_03425.
4) L-Homoserine <=> O-Phospho-L-homoserine. ATP + L-Homoserine <=> ADP + O-Phospho-L-homoserine (R01771, EC 2.7.1.39). Catalysed by homoserine kinase: AUC43_03420.
5) O-Phospho-L-homoserine <=> L-Threonine. O-Phospho-L-homoserine + H2O <=> L-Threonine + Orthophosphate (R01466, EC 4.2.3.1). Catalysed by threonine synthase: AUC43_00400, AUC43_03415.

Reaction sequence 6 (genes listed for only part of it):
1) Geranylgeranyl diphosphate <=> Prephytoene diphosphate. 2 Geranylgeranyl diphosphate <=> Diphosphate + Prephytoene diphosphate (R02065, EC 2.5.1.32). Catalysed by 15-cis-phytoene synthase: AUC43_16285.
2) Prephytoene diphosphate <=> 15-cis-Phytoene. Prephytoene diphosphate <=> Diphosphate + 15-cis-Phytoene (R04218, EC 2.5.1.32). Catalysed by 15-cis-phytoene synthase: AUC43_16285.
3) 15-cis-Phytoene <=> 15,9'-dicis-Phytofluene. Reaction R09653. No gene is listed for this step.
4) 15,9'-dicis-Phytofluene <=> 9,15,9'-tricis-zeta-Carotene. Reaction R09654. No gene is listed for this step.
5) 9,15,9'-tricis-zeta-Carotene <=> 9,9'-dicis-zeta-Carotene. Reaction R09655. No gene is listed for this step.
6) 9,9'-dicis-zeta-Carotene <=> 7,9,9'-tricis-Neurosporene. Reaction R09656. No gene is listed for this step.
7) 7,9,9'-tricis-Neurosporene <=> 7,9,7',9'-tetracis-Lycopene. Reaction R09658. No gene is listed for this step.
8) 7,9,7',9'-tetracis-Lycopene <=> Lycopene. Reaction R07512. No gene is listed for this step.
9) From the product of step 2: 15-cis-Phytoene <=> all-trans-Phytofluene. 15-cis-Phytoene + Acceptor <=> all-trans-Phytofluene + Reduced acceptor (R09692, EC 1.3.99.28, 1.3.99.29, 1.3.99.31). Catalysed by phytoene desaturase: AUC43_16290.
10) all-trans-Phytofluene <=> all-trans-zeta-Carotene. all-trans-Phytofluene + Acceptor <=> all-trans-zeta-Carotene + Reduced acceptor (R04787, EC 1.3.99.28, 1.3.99.29, 1.3.99.31). Catalysed by phytoene desaturase: AUC43_16290.
11) all-trans-zeta-Carotene <=> all-trans-Neurosporene. all-trans-zeta-Carotene + Reduced acceptor + Oxygen <=> all-trans-Neurosporene + 2 H2O + Acceptor (R04798, EC 1.3.99.26, 1.3.99.28, 1.3.99.31). Catalysed by phytoene desaturase: AUC43_16290.
12) all-trans-Neurosporene <=> Lycopene. all-trans-Neurosporene + Reduced acceptor + Oxygen <=> Lycopene + Acceptor + 2 H2O (R04800, EC 1.3.99.26, 1.3.99.31). Catalysed by phytoene desaturase: AUC43_16290.

Reaction sequence 7:
1) 3-Methyl-2-oxobutanoic acid + Acetyl-CoA <=> alpha-Isopropylmalate. alpha-Isopropylmalate + CoA <=> Acetyl-CoA + 3-Methyl-2-oxobutanoic acid + H2O (R01213, EC 2.3.3.13). Catalysed by 2-isopropylmalate synthase: AUC43_10140.
2) alpha-Isopropylmalate <=> (2R,3S)-3-Isopropylmalate. alpha-Isopropylmalate <=> 2-Isopropylmaleate + H2O (R03968, EC 4.2.1.33). Catalysed by 3-isopropylmalate/(R)-2-methylmalate dehydratase large subunit: AUC43_10145; 3-isopropylmalate/(R)-2-methylmalate dehydratase small subunit: AUC43_10150. Then: (2R,3S)-3-Isopropylmalate <=> 2-Isopropylmaleate + H2O (R04001, EC 4.2.1.33). Catalysed by 3-isopropylmalate/(R)-2-methylmalate dehydratase large subunit: AUC43_10145; 3-isopropylmalate/(R)-2-methylmalate dehydratase small subunit: AUC43_10150.
3) (2R,3S)-3-Isopropylmalate => 4-Methyl-2-oxopentanoate. (2R,3S)-3-Isopropylmalate + NAD+ <=> (2S)-2-Isopropyl-3-oxosuccinate + NADH + H+ (R04426, EC 1.1.1.85). Catalysed by 3-isopropylmalate dehydrogenase: AUC43_10155. Then: 4-Methyl-2-oxopentanoate + CO2 <=> (2S)-2-Isopropyl-3-oxosuccinate (R01652). Non-enzymatic.

Reaction sequence 8:
1) D-Glucose 1-phosphate <=> dTDP-glucose. dTTP + D-Glucose 1-phosphate <=> Diphosphate + dTDP-glucose (R02328, EC 2.7.7.24). Catalysed by glucose-1-phosphate thymidylyltransferase: AUC43_05015, AUC43_05270, AUC43_05975.
2) dTDP-glucose <=> dTDP-4-oxo-6-deoxy-D-glucose. dTDP-glucose <=> dTDP-4-oxo-6-deoxy-D-glucose + H2O (R06513, EC 4.2.1.46). Catalysed by dTDP-glucose 4,6-dehydratase: AUC43_05005, AUC43_19850.
3) dTDP-4-oxo-6-deoxy-D-glucose <=> dTDP-4-dehydro-beta-L-rhamnose (R06514, EC 5.1.3.13). Catalysed by dTDP-4-dehydrorhamnose 3,5-epimerase: AUC43_02665.
4) dTDP-4-dehydro-beta-L-rhamnose <=> dTDP-L-rhamnose. dTDP-L-rhamnose + NADP+ <=> dTDP-4-dehydro-beta-L-rhamnose + NADPH + H+ (R02777, EC 1.1.1.133). Catalysed by dTDP-4-dehydrorhamnose reductase: AUC43_00555, AUC43_06640, AUC43_08235.

Reaction sequence 9:
1) beta-Carotene <=> Echinenone. beta-Carotene + 2 Reduced acceptor + 2 Oxygen <=> Echinenone + 2 Acceptor + 3 H2O (R05345, EC 1.14.99.63). Catalysed by beta-carotene/zeaxanthin 4-ketolase: AUC43_16265.
2) Echinenone <=> Canthaxanthin. Echinenone + 2 Reduced acceptor + 2 Oxygen <=> Canthaxanthin + 2 Acceptor + 3 H2O (R07563, EC 1.14.99.63). Catalysed by beta-carotene/zeaxanthin 4-ketolase: AUC43_16265.
3) Canthaxanthin <=> Phoenicoxanthin. Canthaxanthin + 2 Reduced ferredoxin + H+ + Oxygen <=> Phoenicoxanthin + 2 Oxidized ferredoxin + H2O (R07568, EC 1.14.15.24). Catalysed by beta-carotene 3-hydroxylase: AUC43_16305.
4) Phoenicoxanthin <=> Astaxanthin. Phoenicoxanthin + 2 Reduced ferredoxin + H+ + Oxygen <=> Astaxanthin + 2 Oxidized ferredoxin + H2O (R07572, EC 1.14.15.24). Catalysed by beta-carotene 3-hydroxylase: AUC43_16305.

Reaction sequence 10:
1) Lycopene <=> gamma-Carotene (R05341, EC 5.5.1.19). Catalysed by lycopene beta-cyclase: AUC43_04220.
2) gamma-Carotene <=> beta-Carotene (R03824, EC 5.5.1.19). Catalysed by lycopene beta-cyclase: AUC43_04220.
3) beta-Carotene <=> beta-Cryptoxanthin. beta-Carotene + 2 Reduced ferredoxin + H+ + Oxygen <=> beta-Cryptoxanthin + 2 Oxidized ferredoxin + H2O (R07558, EC 1.14.15.24). Catalysed by beta-carotene 3-hydroxylase: AUC43_16305.
4) beta-Cryptoxanthin <=> Zeaxanthin. beta-Cryptoxanthin + 2 Reduced ferredoxin + H+ + Oxygen <=> Zeaxanthin + 2 Oxidized ferredoxin + H2O (R07559, EC 1.14.15.24). Catalysed by beta-carotene 3-hydroxylase: AUC43_16305.

Reaction sequence 11:
1) L-Serine <=> O-Acetyl-L-serine. L-Serine + Acetyl-CoA <=> O-Acetyl-L-serine + CoA (R00586, EC 2.3.1.30). Catalysed by serine O-acetyltransferase: AUC43_00020.
2) O-Acetyl-L-serine + Hydrogen sulfide <=> L-Cysteine. O-Acetyl-L-serine + Hydrogen sulfide <=> L-Cysteine + Acetate (R00897, EC 2.5.1.47). Catalysed by cysteine synthase: AUC43_00015.

Reaction sequence 12 (genes listed for only part of it):
1) GTP <=> 2,5-Diamino-6-(5-phospho-D-ribosylamino)pyrimidin-4(3H)-one. GTP + 4 H2O <=> Formate + 2,5-Diamino-6-(5-phospho-D-ribosylamino)pyrimidin-4(3H)-one + 2 Orthophosphate (R00425, EC 3.5.4.25). Catalysed by 3,4-dihydroxy 2-butanone 4-phosphate synthase / GTP cyclohydrolase II: AUC43_14865.
2) 2,5-Diamino-6-(5-phospho-D-ribosylamino)pyrimidin-4(3H)-one <=> 5-Amino-6-(5'-phosphoribosylamino)uracil. 2,5-Diamino-6-(5-phospho-D-ribosylamino)pyrimidin-4(3H)-one + H2O <=> 5-Amino-6-(5'-phosphoribosylamino)uracil + Ammonia (R03459, EC 3.5.4.26). Catalysed by diaminohydroxyphosphoribosylaminopyrimidine deaminase / 5-amino-6-(5-phosphoribosylamino)uracil reductase: AUC43_07095.
3) 5-Amino-6-(5'-phosphoribosylamino)uracil <=> 5-Amino-6-(5'-phospho-D-ribitylamino)uracil. 5-Amino-6-(5'-phospho-D-ribitylamino)uracil + NADP+ <=> 5-Amino-6-(5'-phosphoribosylamino)uracil + NADPH + H+ (R03458, EC 1.1.1.193). Catalysed by diaminohydroxyphosphoribosylaminopyrimidine deaminase / 5-amino-6-(5-phosphoribosylamino)uracil reductase: AUC43_07095.
4) 5-Amino-6-(5'-phospho-D-ribitylamino)uracil <=> 5-Amino-6-(1-D-ribitylamino)uracil. Reaction R07280. No gene is listed for this step.
5) New starting compound: D-Ribulose 5-phosphate <=> L-3,4-Dihydroxybutan-2-one 4-phosphate. D-Ribulose 5-phosphate <=> L-3,4-Dihydroxybutan-2-one 4-phosphate + Formate (R07281, EC 4.1.99.12). Catalysed by 3,4-dihydroxy 2-butanone 4-phosphate synthase / GTP cyclohydrolase II: AUC43_14865.
6) 5-Amino-6-(1-D-ribitylamino)uracil + L-3,4-Dihydroxybutan-2-one 4-phosphate <=> 6,7-Dimethyl-8-(D-ribityl)lumazine. 5-Amino-6-(1-D-ribitylamino)uracil + L-3,4-Dihydroxybutan-2-one 4-phosphate <=> 6,7-Dimethyl-8-(D-ribityl)lumazine + 2 H2O + Orthophosphate (R04457, EC 2.5.1.78). Catalysed by 6,7-dimethyl-8-ribityllumazine synthase: AUC43_04540.
7) 6,7-Dimethyl-8-(D-ribityl)lumazine <=> Riboflavin. 2 6,7-Dimethyl-8-(D-ribityl)lumazine <=> Riboflavin + 5-Amino-6-(1-D-ribitylamino)uracil (R00066, EC 2.5.1.9). Catalysed by riboflavin synthase: AUC43_14285.
8) Riboflavin <=> FMN. ATP + Riboflavin <=> ADP + FMN (R00549, EC 2.7.1.26). Catalysed by riboflavin kinase / FMN adenylyltransferase: AUC43_10710.
9) FMN <=> FAD. ATP + FMN <=> Diphosphate + FAD (R00161, EC 2.7.7.2). Catalysed by riboflavin kinase / FMN adenylyltransferase: AUC43_10710.

Reaction sequence 13 (genes listed for only part of it):
1) 5-Phospho-alpha-D-ribose 1-diphosphate <=> 1-(5-Phospho-D-ribosyl)-ATP. 1-(5-Phospho-D-ribosyl)-ATP + Diphosphate <=> ATP + 5-Phospho-alpha-D-ribose 1-diphosphate (R01071, EC 2.4.2.17). Catalysed by ATP phosphoribosyltransferase: AUC43_14525.
2) 1-(5-Phospho-D-ribosyl)-ATP <=> Phosphoribosyl-AMP. 1-(5-Phospho-D-ribosyl)-ATP + H2O <=> Phosphoribosyl-AMP + Diphosphate (R04035, EC 3.6.1.31). Catalysed by phosphoribosyl-AMP cyclohydrolase / phosphoribosyl-ATP pyrophosphohydrolase: AUC43_14490.
3) Phosphoribosyl-AMP <=> 5-(5-Phospho-D-ribosylaminoformimino)-1-(5-phosphoribosyl)-imidazole-4-carboxamide. Phosphoribosyl-AMP + H2O <=> 5-(5-Phospho-D-ribosylaminoformimino)-1-(5-phosphoribosyl)-imidazole-4-carboxamide (R04037, EC 3.5.4.19). Catalysed by phosphoribosyl-AMP cyclohydrolase / phosphoribosyl-ATP pyrophosphohydrolase: AUC43_14490.
4) 5-(5-Phospho-D-ribosylaminoformimino)-1-(5-phosphoribosyl)-imidazole-4-carboxamide <=> N-(5'-Phospho-D-1'-ribulosylformimino)-5-amino-1-(5''-phospho-D-ribosyl)-4-imidazolecarboxamide (R04640, EC 5.3.1.16). Catalysed by phosphoribosylformimino-5-aminoimidazole carboxamide ribotide isomerase: AUC43_14500.
5) N-(5'-Phospho-D-1'-ribulosylformimino)-5-amino-1-(5''-phospho-D-ribosyl)-4-imidazolecarboxamide <=> D-erythro-1-(Imidazol-4-yl)glycerol 3-phosphate. N-(5'-Phospho-D-1'-ribulosylformimino)-5-amino-1-(5''-phospho-D-ribosyl)-4-imidazolecarboxamide + L-Glutamine <=> D-erythro-1-(Imidazol-4-yl)glycerol 3-phosphate + 1-(5'-Phosphoribosyl)-5-amino-4-imidazolecarboxamide + L-Glutamate (R04558, EC 4.3.2.10). Catalysed by imidazole glycerol-phosphate synthase subunit HisF: AUC43_14495; imidazole glycerol-phosphate synthase subunit HisH: hisH (AUC43_14505).
6) D-erythro-1-(Imidazol-4-yl)glycerol 3-phosphate <=> 3-(Imidazol-4-yl)-2-oxopropyl phosphate. D-erythro-1-(Imidazol-4-yl)glycerol 3-phosphate <=> 3-(Imidazol-4-yl)-2-oxopropyl phosphate + H2O (R03457, EC 4.2.1.19). Catalysed by imidazoleglycerol-phosphate dehydratase / histidinol-phosphatase: AUC43_14510.
7) 3-(Imidazol-4-yl)-2-oxopropyl phosphate <=> L-Histidinol phosphate. L-Histidinol phosphate + 2-Oxoglutarate <=> 3-(Imidazol-4-yl)-2-oxopropyl phosphate + L-Glutamate (R03243, EC 2.6.1.9). Catalysed by histidinol-phosphate aminotransferase: AUC43_14515.
8) L-Histidinol phosphate <=> L-Histidinol. L-Histidinol phosphate + H2O <=> L-Histidinol + Orthophosphate (R03013, EC 3.1.3.15). Catalysed by imidazoleglycerol-phosphate dehydratase / histidinol-phosphatase: AUC43_14510.
9) L-Histidinol <=> L-Histidinal. Reaction R03012. No gene is listed for this step.
10) L-Histidinal <=> L-Histidine. Reaction R01163. No gene is listed for this step.

Reaction sequence 14 (genes listed for only part of it):
1) Chorismate <=> Isochorismate (R01717, EC 5.4.4.2). Catalysed by isochorismate synthase: AUC43_11900.
2) Isochorismate <=> 2-Succinyl-5-enolpyruvyl-6-hydroxy-3-cyclohexene-1-carboxylate. Isochorismate + 2-Oxoglutarate <=> 2-Succinyl-5-enolpyruvyl-6-hydroxy-3-cyclohexene-1-carboxylate + CO2 (R08165, EC 2.2.1.9). Catalysed by 2-succinyl-5-enolpyruvyl-6-hydroxy-3-cyclohexene-1-carboxylate synthase: AUC43_11890.
3) 2-Succinyl-5-enolpyruvyl-6-hydroxy-3-cyclohexene-1-carboxylate <=> (1R,6R)-6-Hydroxy-2-succinylcyclohexa-2,4-diene-1-carboxylate. Reaction R08166. No gene is listed for this step.
4) (1R,6R)-6-Hydroxy-2-succinylcyclohexa-2,4-diene-1-carboxylate <=> 2-Succinylbenzoate. 2-Succinylbenzoate + H2O <=> (1R,6R)-6-Hydroxy-2-succinylcyclohexa-2,4-diene-1-carboxylate (R04031, EC 4.2.1.113). Catalysed by o-succinylbenzoate synthase: AUC43_12100.
5) 2-Succinylbenzoate <=> 2-Succinylbenzoyl-CoA. ATP + 2-Succinylbenzoate + CoA <=> AMP + Diphosphate + 2-Succinylbenzoyl-CoA (R04030, EC 6.2.1.26). Catalysed by o-succinylbenzoate---CoA ligase: AUC43_11865.
6) 2-Succinylbenzoyl-CoA <=> 1,4-Dihydroxy-2-naphthoyl-CoA. 2-Succinylbenzoyl-CoA <=> 1,4-Dihydroxy-2-naphthoyl-CoA + H2O (R07263, EC 4.1.3.36). Catalysed by naphthoate synthase: AUC43_11885.
7) 1,4-Dihydroxy-2-naphthoyl-CoA <=> 1,4-Dihydroxy-2-naphthoate. 1,4-Dihydroxy-2-naphthoyl-CoA + H2O <=> 1,4-Dihydroxy-2-naphthoate + CoA (R07262, EC 3.1.2.28). Catalysed by 1,4-dihydroxy-2-naphthoyl-CoA hydrolase: AUC43_11905.
8) 1,4-Dihydroxy-2-naphthoate + all-trans-Polyprenyl diphosphate <=> Demethylmenaquinol. all-trans-Polyprenyl diphosphate + 1,4-Dihydroxy-2-naphthoate <=> Demethylmenaquinol + Diphosphate + CO2 (R10757, EC 2.5.1.74). Catalysed by 1,4-dihydroxy-2-naphthoate polyprenyltransferase: AUC43_11510.
9) Demethylmenaquinol <=> Menaquinol. Demethylmenaquinol + S-Adenosyl-L-methionine <=> Menaquinol + S-Adenosyl-L-homocysteine (R09736, EC 2.1.1.163). Catalysed by demethylmenaquinone methyltransferase / 2-methoxy-6-polyprenyl-1,4-benzoquinol methylase: AUC43_13290.

Reaction sequence 15 (genes listed for only part of it):
1) D-Glyceraldehyde 3-phosphate + Pyruvate <=> 1-Deoxy-D-xylulose 5-phosphate. Pyruvate + D-Glyceraldehyde 3-phosphate <=> 1-Deoxy-D-xylulose 5-phosphate + CO2 (R05636, EC 2.2.1.7). Catalysed by 1-deoxy-D-xylulose-5-phosphate synthase: AUC43_05445.
2) 1-Deoxy-D-xylulose 5-phosphate <=> 2-C-Methyl-D-erythritol 4-phosphate. 2-C-Methyl-D-erythritol 4-phosphate + NADP+ <=> 1-Deoxy-D-xylulose 5-phosphate + NADPH + H+ (R05688, EC 1.1.1.267). Catalysed by 1-deoxy-D-xylulose-5-phosphate reductoisomerase: AUC43_10075.
3) 2-C-Methyl-D-erythritol 4-phosphate <=> 4-(Cytidine 5'-diphospho)-2-C-methyl-D-erythritol. 2-C-Methyl-D-erythritol 4-phosphate + CTP <=> 4-(Cytidine 5'-diphospho)-2-C-methyl-D-erythritol + Diphosphate (R05633, EC 2.7.7.60). Catalysed by 2-C-methyl-D-erythritol 4-phosphate cytidylyltransferase: AUC43_07210.
4) 4-(Cytidine 5'-diphospho)-2-C-methyl-D-erythritol <=> 2-Phospho-4-(cytidine 5'-diphospho)-2-C-methyl-D-erythritol. 4-(Cytidine 5'-diphospho)-2-C-methyl-D-erythritol + ATP <=> 2-Phospho-4-(cytidine 5'-diphospho)-2-C-methyl-D-erythritol + ADP (R05634, EC 2.7.1.148). Catalysed by 4-diphosphocytidyl-2-C-methyl-D-erythritol kinase: AUC43_00255.
5) 2-Phospho-4-(cytidine 5'-diphospho)-2-C-methyl-D-erythritol <=> 2-C-Methyl-D-erythritol 2,4-cyclodiphosphate. 2-Phospho-4-(cytidine 5'-diphospho)-2-C-methyl-D-erythritol <=> 2-C-Methyl-D-erythritol 2,4-cyclodiphosphate + CMP (R05637, EC 4.6.1.12). Catalysed by 2-C-methyl-D-erythritol 2,4-cyclodiphosphate synthase: AUC43_03580.
6) 2-C-Methyl-D-erythritol 2,4-cyclodiphosphate <=> 1-Hydroxy-2-methyl-2-butenyl 4-diphosphate. 2-C-Methyl-D-erythritol 2,4-cyclodiphosphate + 2 Reduced ferredoxin <=> 1-Hydroxy-2-methyl-2-butenyl 4-diphosphate + H2O + 2 Oxidized ferredoxin (R08689, EC 1.17.7.1). Catalysed by (E)-4-hydroxy-3-methylbut-2-enyl-diphosphate synthase: AUC43_14910. Alternatively: 1-Hydroxy-2-methyl-2-butenyl 4-diphosphate + H2O + Oxidized flavodoxin <=> 2-C-Methyl-D-erythritol 2,4-cyclodiphosphate + Reduced flavodoxin (R10859, EC 1.17.7.3). Catalysed by (E)-4-hydroxy-3-methylbut-2-enyl-diphosphate synthase: AUC43_14910.
7) 1-Hydroxy-2-methyl-2-butenyl 4-diphosphate <=> Isopentenyl diphosphate. 1-Hydroxy-2-methyl-2-butenyl 4-diphosphate + 2 Reduced ferredoxin + 2 H+ <=> Isopentenyl diphosphate + 2 Oxidized ferredoxin + H2O (R05884, EC 1.17.7.4). Catalysed by 4-hydroxy-3-methylbut-2-en-1-yl diphosphate reductase: AUC43_00725, AUC43_16275.
8) Isopentenyl diphosphate <=> Dimethylallyl diphosphate. Reaction R01123. No gene is listed for this step.

Reaction sequence 16 (genes listed for only part of it):
1) Phosphoenolpyruvate + D-Erythrose 4-phosphate <=> 2-Dehydro-3-deoxy-D-arabino-heptonate 7-phosphate. Phosphoenolpyruvate + D-Erythrose 4-phosphate + H2O <=> 2-Dehydro-3-deoxy-D-arabino-heptonate 7-phosphate + Orthophosphate (R01826, EC 2.5.1.54). Catalysed by 3-deoxy-7-phosphoheptulonate synthase: AUC43_15820.
2) 2-Dehydro-3-deoxy-D-arabino-heptonate 7-phosphate <=> 3-Dehydroquinate. 2-Dehydro-3-deoxy-D-arabino-heptonate 7-phosphate <=> 3-Dehydroquinate + Orthophosphate (R03083, EC 4.2.3.4). Catalysed by 3-dehydroquinate synthase: AUC43_19335.
3) 3-Dehydroquinate <=> 3-Dehydroshikimate. 3-Dehydroquinate <=> 3-Dehydroshikimate + H2O (R03084, EC 4.2.1.10). Catalysed by 3-dehydroquinate dehydratase II: AUC43_13335.
4) 3-Dehydroshikimate <=> Shikimate. Reaction R02413. No gene is listed for this step.
5) Shikimate <=> Shikimate 3-phosphate. ATP + Shikimate <=> ADP + Shikimate 3-phosphate (R02412, EC 2.7.1.71). Catalysed by shikimate kinase: AUC43_06005.
6) Shikimate 3-phosphate <=> 5-O-(1-Carboxyvinyl)-3-phosphoshikimate. Phosphoenolpyruvate + Shikimate 3-phosphate <=> Orthophosphate + 5-O-(1-Carboxyvinyl)-3-phosphoshikimate (R03460, EC 2.5.1.19). Catalysed by 3-phosphoshikimate 1-carboxyvinyltransferase: AUC43_19330.
7) 5-O-(1-Carboxyvinyl)-3-phosphoshikimate <=> Chorismate. 5-O-(1-Carboxyvinyl)-3-phosphoshikimate <=> Chorismate + Orthophosphate (R01714, EC 4.2.3.5). Catalysed by chorismate synthase: AUC43_06540.

Reaction sequence 17 (genes listed for only part of it):
1) Acetyl-CoA + Oxaloacetate <=> Citrate. Citrate + CoA <=> Acetyl-CoA + H2O + Oxaloacetate (R00351, EC 2.3.3.1). Catalysed by citrate synthase: gltA (AUC43_13975).
2) Citrate <=> cis-Aconitate. Citrate <=> cis-Aconitate + H2O (R01325, EC 4.2.1.3). Catalysed by aconitate hydratase: AUC43_18045.
3) cis-Aconitate <=> Isocitrate. Isocitrate <=> cis-Aconitate + H2O (R01900, EC 4.2.1.3). Catalysed by aconitate hydratase: AUC43_18045.
4) Isocitrate <=> Glyoxylate. Reaction R00479. No gene is listed for this step.
5) Acetyl-CoA + Glyoxylate => (S)-Malate. Reaction R00472 or R00473 then R10612. No gene is listed for this step.
6) (S)-Malate <=> Oxaloacetate. (S)-Malate + NAD+ <=> Oxaloacetate + NADH + H+ (R00342, EC 1.1.1.37). Catalysed by malate dehydrogenase: AUC43_19515.

Reaction sequence 18 (genes listed for only part of it):
1) Ammonia <=> L-Glutamine. ATP + L-Glutamate + Ammonia <=> ADP + Orthophosphate + L-Glutamine (R00253, EC 6.3.1.2). Catalysed by glutamine synthetase: AUC43_14945.
2) L-Glutamine <=> Carbamoyl phosphate. 2 ATP + L-Glutamine + HCO3- + H2O <=> 2 ADP + Orthophosphate + L-Glutamate + Carbamoyl phosphate (R00575, EC 6.3.5.5). Catalysed by carbamoyl-phosphate synthase large subunit: AUC43_12855, AUC43_19025; carbamoyl-phosphate synthase small subunit: AUC43_19015.
3) Carbamoyl phosphate <=> L-Citrulline. Reaction R01398. No gene is listed for this step.
4) L-Citrulline <=> N-(L-Arginino)succinate. ATP + L-Citrulline + L-Aspartate <=> AMP + Diphosphate + N-(L-Arginino)succinate (R01954, EC 6.3.4.5). Catalysed by argininosuccinate synthase: AUC43_19000.
5) N-(L-Arginino)succinate <=> L-Arginine. N-(L-Arginino)succinate <=> Fumarate + L-Arginine (R01086, EC 4.3.2.1). Catalysed by argininosuccinate lyase: AUC43_18980.
6) L-Arginine <=> CO2 + Ammonia. Reaction R13308. No gene is listed for this step.

Reaction sequence 19:
1) Chorismate <=> Prephenate (R01715, EC 5.4.99.5). Catalysed by chorismate mutase: AUC43_03120, AUC43_19345.
2) Prephenate <=> Phenylpyruvate. Prephenate <=> Phenylpyruvate + H2O + CO2 (R01373, EC 4.2.1.51). Catalysed by prephenate dehydratase: AUC43_03135.
3) Phenylpyruvate <=> L-Phenylalanine. L-Phenylalanine + 2-Oxoglutarate <=> Phenylpyruvate + L-Glutamate (R00694, EC 2.6.1.1, 2.6.1.9). Catalysed by aspartate aminotransferase: AUC43_00980, AUC43_12120, AUC43_14815, AUC43_16580; histidinol-phosphate aminotransferase: AUC43_14515.

Reaction sequence 20:
1) Dimethylallyl diphosphate + Isopentenyl diphosphate <=> Geranyl diphosphate. Dimethylallyl diphosphate + Isopentenyl diphosphate <=> Diphosphate + Geranyl diphosphate (R01658, EC 2.5.1.1). Catalysed by geranylgeranyl diphosphate synthase, type II: AUC43_04585.
2) Geranyl diphosphate + Isopentenyl diphosphate <=> trans,trans-Farnesyl diphosphate. Geranyl diphosphate + Isopentenyl diphosphate <=> Diphosphate + trans,trans-Farnesyl diphosphate (R02003, EC 2.5.1.10). Catalysed by geranylgeranyl diphosphate synthase, type II: AUC43_04585.
3) trans,trans-Farnesyl diphosphate + Isopentenyl diphosphate <=> Geranylgeranyl diphosphate. trans,trans-Farnesyl diphosphate + Isopentenyl diphosphate <=> Diphosphate + Geranylgeranyl diphosphate (R02061, EC 2.5.1.29). Catalysed by geranylgeranyl diphosphate synthase, type II: AUC43_04585.

Reaction sequence 21 (genes listed for only part of it):
1) L-Valine <=> 3-Methyl-2-oxobutanoic acid. Reaction R01214 (AUC43_10110, AUC43_10375, AUC43_17525), as in step 5 of reaction sequence 1.
2) 3-Methyl-2-oxobutanoic acid <=> 2-Dehydropantoate. 5,10-Methylenetetrahydrofolate + 3-Methyl-2-oxobutanoic acid + H2O <=> Tetrahydrofolate + 2-Dehydropantoate (R01226, EC 2.1.2.11). Catalysed by 3-methyl-2-oxobutanoate hydroxymethyltransferase: AUC43_09925.
3) 2-Dehydropantoate <=> (R)-Pantoate. Reaction R02472. No gene is listed for this step.
4) New starting compound: L-Aspartate <=> beta-Alanine. Reaction R00489. No gene is listed for this step.
5) (R)-Pantoate + beta-Alanine <=> Pantothenate. ATP + (R)-Pantoate + beta-Alanine <=> AMP + Diphosphate + Pantothenate (R02473, EC 6.3.2.1). Catalysed by pantoate--beta-alanine ligase: AUC43_04260.

Reaction sequence 22 (genes listed for only part of it):
1) Lycopene <=> delta-Carotene. Reaction R06963. No gene is listed for this step.
2) delta-Carotene <=> alpha-Carotene (R06962, EC 5.5.1.19). Catalysed by lycopene beta-cyclase: AUC43_04220.
3) alpha-Carotene <=> Zeinoxanthin. alpha-Carotene + 2 Reduced ferredoxin + H+ + Oxygen <=> Zeinoxanthin + 2 Oxidized ferredoxin + H2O (R07530, EC 1.14.15.24). Catalysed by beta-carotene 3-hydroxylase: AUC43_16305.
4) Zeinoxanthin <=> Lutein. Reaction R07531. No gene is listed for this step.

Further reactions:
  3-Oxo-OPC8-CoA <=> OPC6-CoA. OPC6-CoA + Acetyl-CoA <=> CoA + 3-Oxo-OPC8-CoA (R07891, EC 2.3.1.16). Catalysed by acetyl-CoA acyltransferase: AUC43_02150.
  3-Oxo-OPC6-CoA <=> OPC4-CoA. OPC4-CoA + Acetyl-CoA <=> CoA + 3-Oxo-OPC6-CoA (R07895, EC 2.3.1.16). Catalysed by acetyl-CoA acyltransferase: AUC43_02150.
  3-Oxo-OPC4-CoA <=> (+)-7-Isojasmonic acid CoA. (+)-7-Isojasmonic acid CoA + Acetyl-CoA <=> CoA + 3-Oxo-OPC4-CoA (R07899, EC 2.3.1.16). Catalysed by acetyl-CoA acyltransferase: AUC43_02150.
  Acetyl-CoA <=> Acetoacetyl-CoA. 2 Acetyl-CoA <=> CoA + Acetoacetyl-CoA (R00238, EC 2.3.1.16, 2.3.1.9). Catalysed by acetyl-CoA C-acetyltransferase: AUC43_13105; acetyl-CoA acyltransferase: AUC43_02150.
  (5S,6S)-6-Amino-5-hydroxycyclohexa-1,3-diene-1-carboxylate <=> (1R,6S)-6-Amino-5-oxocyclohex-2-ene-1-carboxylate (R09707, EC 5.3.3.17). Catalysed by trans-2,3-dihydro-3-hydroxyanthranilate isomerase: AUC43_18915.
  2-Phosphoglycolate <=> Glycolate. 2-Phosphoglycolate + H2O <=> Glycolate + Orthophosphate (R01334, EC 3.1.3.18). Catalysed by phosphoglycolate phosphatase: AUC43_03185.
  Hydrogen peroxide <=> Oxygen. 2 Hydrogen peroxide <=> Oxygen + 2 H2O (R00009, EC 1.11.1.6). Catalysed by catalase: AUC43_07105.
  Glycine <=> L-Serine. 5,10-Methylenetetrahydrofolate + Glycine + H2O <=> Tetrahydrofolate + L-Serine (R00945, EC 2.1.2.1). Catalysed by glycine hydroxymethyltransferase: glyA (AUC43_05095).
  Hydroxypyruvate <=> D-Glycerate. D-Glycerate + NAD+ <=> Hydroxypyruvate + NADH + H+ (R01388, EC 1.1.1.81). Catalysed by glyoxylate/hydroxypyruvate reductase: AUC43_19450.
  Hydroxypyruvate <=> D-Glycerate. D-Glycerate + NADP+ <=> Hydroxypyruvate + NADPH + H+ (R01392, EC 1.1.1.79, 1.1.1.81). Catalysed by glyoxylate/hydroxypyruvate reductase: AUC43_19450.
  Glycine <=> Ammonia. Glycine + Tetrahydrofolate + NAD+ <=> 5,10-Methylenetetrahydrofolate + Ammonia + CO2 + NADH + H+ (R01221, EC 1.4.1.27). Catalysed by glycine cleavage system P protein (glycine dehydrogenase): AUC43_06255; dihydrolipoyl dehydrogenase: AUC43_08475, AUC43_16495; glycine cleavage system T protein (aminomethyltransferase): AUC43_10380; glycine cleavage system H protein: AUC43_05340.
  2-Methoxy-6-all-trans-polyprenyl-1,4-benzoquinol <=> 5-Methoxy-2-methyl-3-(all-trans-polyprenyl)benzene-1,4-diol. S-Adenosyl-L-methionine + 2-Methoxy-6-all-trans-polyprenyl-1,4-benzoquinol <=> S-Adenosyl-L-homocysteine + 5-Methoxy-2-methyl-3-(all-trans-polyprenyl)benzene-1,4-diol (R09737, EC 2.1.1.201). Catalysed by demethylmenaquinone methyltransferase / 2-methoxy-6-polyprenyl-1,4-benzoquinol methylase: AUC43_13290.
  D-Fructose 6-phosphate <=> D-Mannose 6-phosphate. D-Mannose 6-phosphate <=> D-Fructose 6-phosphate (R00772, EC 5.3.1.8). Catalysed by mannose-6-phosphate isomerase: AUC43_19570.
  D-Mannose 6-phosphate <=> D-Mannose 1-phosphate (R01818, EC 5.4.2.8). Catalysed by phosphomannomutase: AUC43_02230.
  D-Mannose 1-phosphate <=> GDP-mannose. GTP + D-Mannose 1-phosphate <=> Diphosphate + GDP-mannose (R00885, EC 2.7.7.13). Catalysed by mannose-1-phosphate guanylyltransferase: AUC43_02910.
  Anthraniloyl-CoA <=> 2-Methylquinolin-4-ol. Anthraniloyl-CoA + 2 Malonyl-CoA <=> 2-Methylquinolin-4-ol + 3 CO2 + 3 CoA (R12049, EC 2.3.1.-). Catalysed by acyl carrier protein: AUC43_00195, AUC43_03555.
  Indoleglycerol phosphate <=> Indole. Indoleglycerol phosphate <=> Indole + D-Glyceraldehyde 3-phosphate (R02340, EC 4.2.1.20). Catalysed by tryptophan synthase alpha chain: AUC43_15825; tryptophan synthase beta chain: AUC43_15830.
  L-Methionine <=> S-Adenosyl-L-methionine. Orthophosphate + Diphosphate + S-Adenosyl-L-methionine <=> ATP + L-Methionine + H2O (R00177, EC 2.5.1.6). Catalysed by S-adenosylmethionine synthetase: AUC43_05935.
  ADP-glucose <=> Amylose. ADP-glucose + Amylose <=> ADP + Amylose (R02421, EC 2.4.1.21). Catalysed by starch synthase: AUC43_04265.
  Amylose <=> Starch (R02110, EC 2.4.1.18). Catalysed by 1,4-alpha-glucan branching enzyme: AUC43_10990, AUC43_11595.
  L-Arogenate <=> L-Phenylalanine. L-Arogenate <=> L-Phenylalanine + H2O + CO2 (R00691, EC 4.2.1.51). Catalysed by prephenate dehydratase: AUC43_03135.
  L-Histidine => Hercynine. L-Histidine + 3 S-Adenosyl-L-methionine + H+ <=> Hercynine + 3 S-Adenosyl-L-homocysteine (R01169, EC 2.1.1.44). Catalysed by L-histidine Nalpha-methyltransferase: AUC43_12115.
  trans,trans-Farnesyl diphosphate <=> di-trans,poly-cis-Undecaprenyl diphosphate. trans,trans-Farnesyl diphosphate + 8 Isopentenyl diphosphate <=> di-trans,poly-cis-Undecaprenyl diphosphate + 8 Diphosphate (R06447, EC 2.5.1.31). Catalysed by undecaprenyl diphosphate synthase: AUC43_02300.
  trans,trans-Farnesyl diphosphate <=> all-trans-Octaprenyl diphosphate. trans,trans-Farnesyl diphosphate + 5 Isopentenyl diphosphate <=> all-trans-Octaprenyl diphosphate + 5 Diphosphate (R09248, EC 2.5.1.90). Catalysed by octaprenyl-diphosphate synthase: AUC43_18070.

Name of this pathway: Biosynthesis of secondary metabolites - Hymenobacter sedentarius
KEGG pathway hyg01110
Class: Pathway map
